Path2Models BMID000000142253: Pyruvate metabolism
Organism: Listeria monocytogenes La111
32 reactions and 39 genes.
The model assigns no subsystems; reactions are grouped by the KEGG pathway of their KEGG reaction, so a group may be only a fragment of its pathway. Arrows are two-way because the pipeline did not curate directions.

1. Acetyl-CoA:acetyl-CoA C-acetyltransferase, EC 2.3.1.16, 2.3.1.9
   CoA + acetoacetyl-CoA(4-) <-> 2 acetyl-CoA(4-)  (intracellular)
   Genes: BN418_1660

2. acetyl-CoA:enzyme N6-(dihydrolipoyl)lysine S-acetyltransferase, EC 2.3.1.12
   dihydrolipoylprotein + acetyl-CoA(4-) <-> CoA + [Dihydrolipoyllysine-residue acetyltransferase] S-acetyldihydrolipoyllysine  (intracellular)
   Genes: BN418_1272 or BN418_1269 or BN418_1270 or BN418_1273 or BN418_1610

3. R03270, EC 1.2.4.1
   H(+) + [Dihydrolipoyllysine-residue acetyltransferase] S-acetyldihydrolipoyllysine + Thiamine diphosphate <-> 2-Hydroxyethyl-ThPP + Enzyme N6-(lipoyl)lysine  (intracellular)
   Genes: BN418_1269 or BN418_1270 or BN418_1272 or BN418_1273 or BN418_1610

4. pyruvate:thiamin diphosphate acetaldehydetransferase (decarboxylating), EC 1.2.4.1, 2.2.1.6, 4.1.1.1
   H(+) + H(+) + pyruvate + Thiamine diphosphate <-> CO(2) + 2-Hydroxyethyl-ThPP  (intracellular)
   Genes: BN418_1269 or BN418_1270 or BN418_2380 or BN418_2381 or BN418_2408 or BN418_1272 or BN418_1273 or BN418_1610

5. (S)-malate:NAD+ oxidoreductase (decarboxylating), EC 1.1.1.38, 1.1.1.39, 1.1.1.40, 4.1.1.3
   NAD(+) + (S)-malate <-> NADH(2-) + CO(2) + pyruvate  (intracellular)
   Genes: BN418_2299

6. Pyruvate:oxygen 2-oxidoreductase (phosphorylating), EC 1.2.3.3
   H(+) + pyruvate + dioxygen + phosphate <-> CO(2) + hydrogen peroxide + acetyl phosphate(2-)  (intracellular)
   Genes: BN418_0836

7. acetyl-CoA:phosphate acetyltransferase, EC 2.3.1.8
   CoA + acetyl phosphate(2-) <-> acetyl-CoA(4-) + phosphate  (intracellular)
   Genes: BN418_2530

8. acetyl-CoA:3-methyl-2-oxobutanoate C-acetyltransferase (thioester-hydrolysing, carboxymethyl-forming), EC 2.3.3.13, 4.1.3.12
   H2O + acetyl-CoA(4-) + 3-methyl-2-oxobutanoate <-> H(+) + CoA + (2S)-2-isopropylmalate(2-)  (intracellular)
   Genes: BN418_2383

9. acetaldehyde:NAD+ oxidoreductase (CoA-acetylating), EC 1.2.1.10
   H(+) + NADH(2-) + acetyl-CoA(4-) <-> CoA + acetaldehyde + NAD(+)  (intracellular)
   Genes: BN418_1925

10. (S)-Lactate:NAD+ oxidoreductase, EC 1.1.1.27
   H(+) + NADH(2-) + pyruvate <-> (S)-lactate + NAD(+)  (intracellular)
   Genes: BN418_0221 or BN418_1797 or BN418_1973

11. (S)-Lactate:ferricytochrome-c 2-oxidoreductase, EC 1.1.2.3
   2 H(+) + pyruvate + 2 ferrocytochrome c <-> (S)-lactate + 2 ferricytochrome c  (intracellular)
   Genes: BN418_0221 or BN418_1797 or BN418_1973

12. (S)-Lactate:oxaloacetate oxidoreductase, EC 1.1.99.7
   pyruvate + (S)-malate <-> (S)-lactate + oxaloacetate  (intracellular)
   Genes: BN418_0221 or BN418_1797 or BN418_1973

13. Pyruvate:carbon-dioxide ligase (ADP-forming), EC 6.4.1.1
   pyruvate + ATP + bicarbonate <-> H(+) + oxaloacetate + ADP + phosphate  (intracellular)
   Genes: BN418_1290

14. oxaloacetate carboxy-lyase (pyruvate-forming), EC 1.1.1.38, 1.1.1.40, 4.1.1.-, 4.1.1.3
   H(+) + oxaloacetate <-> CO(2) + pyruvate  (intracellular)
   Genes: BN418_1290

15. pyruvate:ferredoxin 2-oxidoreductase (CoA-acetylating), EC 1.2.7.-, 1.2.7.1
   H(+) + CO(2) + reduced ferredoxin + acetyl-CoA(4-) <-> CoA + oxidized ferredoxin + pyruvate  (intracellular)
   Genes: BN418_1269 or BN418_1270 or BN418_1272 or BN418_1273 or BN418_1610 or BN418_1652 or BN418_2302 or BN418_0976

16. ATP:pyruvate 2-O-phosphotransferase, EC 2.7.1.40
   pyruvate + ATP <-> H(+) + ADP + phosphoenolpyruvate  (intracellular)
   Genes: BN418_1838 or BN418_2317 or BN418_0467 or BN418_0469

17. ATP:pyruvate,phosphate phosphotransferase, EC 2.7.9.1
   pyruvate + ATP + phosphate <-> H(+) + diphosphate(3-) + AMP + phosphoenolpyruvate  (intracellular)
   Genes: BN418_2246

18. ATP:pyruvate,water phosphotransferase, EC 2.7.9.2
   H2O + pyruvate + ATP <-> 2 H(+) + AMP + phosphoenolpyruvate + phosphate  (intracellular)
   Genes: BN418_0467 or BN418_0469 or BN418_1838

19. NTP:pyruvate O2-phosphotransferase, EC 2.7.1.40
   pyruvate + ribonucleoside triphosphate <-> ribonucleoside diphosphate + phosphoenolpyruvate  (intracellular)
   Genes: BN418_1838 or BN418_0467 or BN418_0469

20. ATP:acetate adenylyltransferase, EC 6.2.1.1
   H(+) + acetate + ATP <-> diphosphate(3-) + acetyl AMP  (intracellular)
   Genes: BN418_3217

21. acetyl adenylate:CoA acetyltransferase, EC 6.2.1.1
   H(+) + AMP + acetyl-CoA(4-) <-> CoA + acetyl AMP  (intracellular)
   Genes: BN418_3217

22. diphosphate:acetate phosphotransferase, EC 2.7.2.12
   acetyl phosphate(2-) + phosphate <-> diphosphate(3-) + acetate  (intracellular)
   Genes: BN418_1371

23. ATP:acetate phosphotransferase, EC 2.7.2.1, 2.7.2.15
   acetyl phosphate(2-) + ADP <-> acetate + ATP  (intracellular)
   Genes: BN418_1371

24. Acetyl-CoA:propanoate CoA-transferase, EC 2.8.3.1
   acetate + propionyl-CoA(4-) <-> acetyl-CoA(4-) + propionate  (intracellular)
   Genes: BN418_2618

25. Acetyl-CoA:formate C-acetyltransferase, EC 1.97.1.4, 2.3.1.54
   CoA + pyruvate <-> acetyl-CoA(4-) + formate  (intracellular)
   Genes: BN418_1652 or BN418_2302 or BN418_1269 or BN418_1270 or BN418_1272 or BN418_1273 or BN418_1610

26. Acetyl-CoA:carbon-dioxide ligase (ADP-forming), EC 6.4.1.2
   H(+) + malonyl-CoA(5-) + ADP + phosphate <-> acetyl-CoA(4-) + ATP + bicarbonate  (intracellular)
   Genes: BN418_1595 or BN418_1596 or BN418_1840 or BN418_1842

27. Acetate:CoA ligase (ADP-forming), EC 6.2.1.13
   CoA + acetate + ATP <-> acetyl-CoA(4-) + ADP + phosphate  (intracellular)
   Genes: BN418_3217

28. Acetyl phosphate phosphohydrolase, EC 3.6.1.7
   H2O + acetyl phosphate(2-) <-> H(+) + acetate + phosphate  (intracellular)
   Genes: BN418_1625

29. enzyme N6-(dihydrolipoyl)lysine:NAD+ oxidoreductase, EC 1.8.1.4
   H(+) + NADH(2-) + Enzyme N6-(lipoyl)lysine <-> dihydrolipoylprotein + NAD(+)  (intracellular)
   Genes: BN418_1273 or BN418_1610 or BN418_1616 or BN418_1269 or BN418_1270 or BN418_1272

30. (R)-S-Lactoylglutathione methylglyoxal-lyase (isomerizing), EC 4.4.1.5
   methylglyoxal + glutathione <-> (R)-S-lactoylglutathionate(1-)  (intracellular)
   Genes: BN418_0464 or BN418_2613

31. Succinate:ubiquinone oxidoreductase, EC 1.3.5.1
   succinate(2-) + Ubiquinone <-> Ubiquinol + fumarate(2-)  (intracellular)
   Genes: BN418_0397

32. (S)-malate hydro-lyase (fumarate-forming), EC 4.2.1.2
   H2O + fumarate(2-) <-> (S)-malate  (intracellular)
   Genes: BN418_2676

Genes: BN418_1269, BN418_1270, BN418_2380, BN418_2381, BN418_2408, BN418_1272, BN418_1273, BN418_1610, BN418_0221, BN418_1797, BN418_1973, BN418_1838, BN418_2317, BN418_0467, BN418_0469, BN418_1616, BN418_2676, BN418_1290, BN418_1660, BN418_2383, BN418_1925, BN418_2530, BN418_1371, BN418_2246, BN418_0464, BN418_2613, BN418_2299, BN418_1652, BN418_2302, BN418_0836, BN418_3217, BN418_2618, BN418_1595, BN418_1596, BN418_1840, BN418_1842, BN418_1625, BN418_0976, BN418_0397